One subsystem of 1162717.3 (emmamglass/ProbioticsAndWomensHealth), a genome-scale metabolic model of Pseudostreptobacillus hongkongensis: 8 reactions and 10 genes.
The model file names no subsystems; reactions are grouped by the subsystem or pathway that their identifiers have in BiGG, VMH, KEGG or MetaCyc, so a group may be only a fragment of its pathway.
Gene identifiers with a prefix, such as smf:Smon_1331, appear to be sequence matches in KEGG and can belong to other species.

1. L-serine dehydratase, EC 4.3.1.19
   L-Threonine => NH3 + 2-Oxobutyrate  (cytosol)
   Genes: smf:Smon_1331 or aoe:Clos_0846

2. L-O-Phosphoserine phosphohydrolase, EC 3.1.3.3
   phosphoserine + H2O => Phosphate + L-Serine  (cytosol)
   Genes: tsh:Tsac_1880

3. L-Serine Ammonia-Lyase, EC 4.2.1.13, 4.3.1.17, 4.3.1.19
   L-Serine => NH3 + Pyruvate  (cytosol)
   Genes: smf:Smon_1331 or aoe:Clos_0846

4. R09800, EC 3.5.4.44
   Ectoine + H2O <=> (2S)-2-acetamido-4-aminobutanoate  (cytosol)
   Genes: vim:GWK91_12205

5. dihydrolipoylprotein:NAD+ oxidoreductase, EC 1.8.1.4
   Dihydrolipolprotein + NAD <=> Lipoylprotein + NADH + H+  (cytosol)
   Genes: smf:Smon_1215

6. Creatine amidinohydrolase, EC 3.5.3.3
   Creatine + H2O => Urea + Sarcosine  (cytosol)
   Genes: pub:SAR11_0687 or rsk:RSKD131_0051

7. Aspartate Kinase, EC 2.7.2.4
   ATP + L-Aspartate <=> ADP + 4-Phospho-L-aspartate  (cytosol)
   Genes: smf:Smon_1002

8. Aspartate-Semialdehyde Dehydrogenase, EC 1.2.1.11
   4-Phospho-L-aspartate + NADPH + H+ <=> L-Aspartate4-semialdehyde + NADP + Phosphate  (cytosol)
   Genes: kci:CKCE_0405 or smf:Smon_0997

Genes: smf:Smon_1331, aoe:Clos_0846, tsh:Tsac_1880, vim:GWK91_12205, kci:CKCE_0405, smf:Smon_0997, smf:Smon_1215, pub:SAR11_0687, rsk:RSKD131_0051, smf:Smon_1002

Subsystem: Glycine, serine and threonine metabolism